Path2Models BMID000000142673: Phenylpropanoid biosynthesis
Organism: Listeria monocytogenes Finland 1998
1 reaction and 3 genes.
The model assigns no subsystems; reactions are grouped by the KEGG pathway of their KEGG reaction, so a group may be only a fragment of its pathway. Arrows are two-way because the pipeline did not curate directions.

reaction | equation | compartment | EC | gene rule | PMID
beta-D-Glucosyl-2-coumarinate glucohydrolase | H2O + cis-beta-D-glucosyl-2-hydroxycinnamate <-> cis-2-coumarate + D-glucopyranose | intracellular | 3.2.1.21 | LMLG_0244 or LMLG_1511 or LMLG_2617 | -

Genes: LMLG_0244, LMLG_1511, LMLG_2617